Model Exported from COBRA Toolbox (emilpaulitz/PCM): Pentose phosphate pathway
Organism: Arabidopsis thaliana
8 reactions and 8 genes.

- H2O, water + Glucono-delta-lactone-6-phosphate => H+, proton + 6-Phospho-D-gluconate in the chloroplast. 6-Phosphogluconolactonase (EC 3.1.1.31), encoded by LOC112276306 or LOC112292866.
- Adenosine 5-triphosphate + H+, proton + D-Fructose 6-phosphate => Adenosine 5-diphosphate + Fructose 1,6-bisphosphate in the chloroplast. ATP:D-fructose-6-phosphate 1-phosphotransferase (EC 2.7.1.11), encoded by LOC112286176 or LOC112286452 or LOC112293526.
- alpha-D-Ribose 1-phosphate <=> 2 H+, proton + D-Ribose 5-phosphate in the chloroplast. D-Ribose 1,5-phosphomutase (EC 5.4.2.2), encoded by PGM.
- H2O, water + NADP+ + Glyceraldehyde 3-phosphate => NADPH + 2 H+, proton + 3-Phosphoglycerate in the chloroplast. D-glyceraldehyde 3-phosphate:NADP+ oxidoreductase (EC 1.2.1.9, 1.2.1.90), no gene assigned. Imported from aragem model, gpr from Uniprot
- NAD+ + beta-D-Glucose => NADH + H+, proton + D-Glucono-1,5-lactone in the chloroplast. beta-D-glucose:NAD+ 1-oxoreductase (EC 1.1.1.47), encoded by GRMZM2G177077_T01.CDS. Evidence and GPR from Uniprot or BRENDA
- H2O, water + D-Glucono-1,5-lactone => D-Gluconic acid in the chloroplast. D-glucono-1,5-lactone lactonohydrolase (EC 3.1.1.17), no gene assigned. Evidence and GPR from Uniprot or BRENDA
- Adenosine 5-triphosphate + D-Gluconic acid => Adenosine 5-diphosphate + 2 H+, proton + 6-Phospho-D-gluconate in the chloroplast. ATP:D-gluconate 6-phosphotransferase (EC 2.7.1.12), encoded by Potri.019G048200. Evidence and GPR from Uniprot or BRENDA
- NADP+ + beta-D-Glucose => NADPH + H+, proton + D-Glucono-1,5-lactone in the chloroplast. beta-D-glucose:NADP+ 1-oxoreductase (EC 1.1.1.47), encoded by GRMZM2G177077_T01.CDS. Evidence and GPR from Uniprot or BRENDA

Genes: LOC112286176, LOC112286452, LOC112293526, LOC112276306, LOC112292866, PGM, GRMZM2G177077_T01.CDS, Potri.019G048200